One subsystem of Psychrobacter_sp_A19_bc63_testmultiplegenomes (TheMEMOLab/SalmonMicrobialGenomeAtlas_SMGA), a genome-scale metabolic model of an organism or community that the file does not name: 191 reactions and 28 genes (part 1 of 2).

1. 1,3-propanediol dehydrogenase, reversible
   3-Hydroxypropanal + proton + Nicotinamide adenine dinucleotide - reduced <=> Propane-1,3-diol + Nicotinamide adenine dinucleotide  (cytosol)
   Genes: Psychrobacter_sp._A19_bc63__testmultiplegenomes.RAST.CDS.3159

2. diacylglycerol kinase (n-C12:0)
   1,2-Diacyl-sn-glycerol (didodecanoyl, n-C12:0) + ATP => ADP + proton + 1,2-didodecanoyl-sn-glycerol 3-phosphate  (cytosol)
   Genes: Psychrobacter_sp._A19_bc63__testmultiplegenomes.RAST.CDS.800

3. CDP-diacylglycerol synthetase (n-C12:0), EC 2.7.7.41
   CTP + proton + 1,2-didodecanoyl-sn-glycerol 3-phosphate => CDP-1,2-didodecanoylglycerol + Diphosphate  (cytosol)
   Genes: Psychrobacter_sp._A19_bc63__testmultiplegenomes.RAST.CDS.730 or Psychrobacter_sp._A19_bc63__testmultiplegenomes.RAST.CDS.2344

4. Phosphatidylglycerol synthase (n-C12:0), EC 2.7.8.5
   CDP-1,2-didodecanoylglycerol + Glycerol 3-phosphate => CMP + proton + Phosphatidylglycerophosphate (didodecanoyl, n-C12:0)  (cytosol)
   Genes: Psychrobacter_sp._A19_bc63__testmultiplegenomes.RAST.CDS.149

5. phosphatidylglycerol phosphate phosphatase (n-C14:0), EC 3.1.3.27
   Water + Phosphatidylglycerophosphate (didodecanoyl, n-C12:0) => Phosphatidylglycerol (didodecanoyl, n-C12:0) + hydrogenphosphate  (cytosol)
   Genes: Psychrobacter_sp._A19_bc63__testmultiplegenomes.RAST.CDS.3319

6. Phospholipase A1 (phosphatidylglycerol, n-C12:0)
   Water + Phosphatidylglycerol (didodecanoyl, n-C12:0) => 2-Acyl-sn-glycero-3-phosphoglycerol (n-C12:0) + laurate + proton  (cytosol)
   Genes: Psychrobacter_sp._A19_bc63__testmultiplegenomes.RAST.CDS.231

7. Lysophospholipase L2 (2-acylglycerophosphoglycerol, n-C12:0)
   2-Acyl-sn-glycero-3-phosphoglycerol (n-C12:0) + Water => laurate + Glycerophosphoglycerol + proton  (cytosol)
   Genes: Psychrobacter_sp._A19_bc63__testmultiplegenomes.RAST.CDS.2415 or Psychrobacter_sp._A19_bc63__testmultiplegenomes.RAST.CDS.857

8. Glycerophosphodiester phosphodiesterase (Glycerophosphoglycerol), EC 3.1.4.46
   Glycerophosphoglycerol + Water => Glycerol 3-phosphate + Glycerol + proton  (cytosol)
   Genes: Psychrobacter_sp._A19_bc63__testmultiplegenomes.RAST.CDS.2229 or Psychrobacter_sp._A19_bc63__testmultiplegenomes.RAST.CDS.1415

9. glycerol-3-phosphate acyltransferase (C12:0), EC 2.3.1.15
   Dodecanoyl-ACP (n-C12:0ACP) + Glycerol 3-phosphate => 1-acyl-sn-glycerol 3-phosphate(2-) + acyl carrier protein  (cytosol)
   Genes: (Psychrobacter_sp._A19_bc63__testmultiplegenomes.RAST.CDS.50 or Psychrobacter_sp._A19_bc63__testmultiplegenomes.RAST.CDS.51) or Psychrobacter_sp._A19_bc63__testmultiplegenomes.RAST.CDS.607

10. Lysophospholipase L1 (2-acylglycerophosphotidate, n-C12:0)
   1-acyl-sn-glycerol 3-phosphate(2-) + Water => laurate + Glycerol 3-phosphate + proton  (cytosol)
   Genes: Psychrobacter_sp._A19_bc63__testmultiplegenomes.RAST.CDS.2415 or Psychrobacter_sp._A19_bc63__testmultiplegenomes.RAST.CDS.857

11. glycerol-3-phosphate acyltransferase (C14:0), EC 2.3.1.15
   Glycerol 3-phosphate + Myristoyl-ACP (n-C14:0ACP) => 1-tetradecanoyl-sn-glycerol 3-phosphate + acyl carrier protein  (cytosol)
   Genes: Psychrobacter_sp._A19_bc63__testmultiplegenomes.RAST.CDS.51 or Psychrobacter_sp._A19_bc63__testmultiplegenomes.RAST.CDS.50

12. 1-tetradecanoyl-sn-glycerol 3-phosphate O-acyltransferase (n-C14:0), EC 2.3.1.51
   1-tetradecanoyl-sn-glycerol 3-phosphate + Myristoyl-ACP (n-C14:0ACP) => acyl carrier protein + 1,2-ditetradecanoyl-sn-glycerol 3-phosphate  (cytosol)
   Genes: Psychrobacter_sp._A19_bc63__testmultiplegenomes.RAST.CDS.423

13. hexadecanoyl-ACP[acyl-carrier-protein] transferase
   Coenzyme A + Palmitoyl-ACP (n-C16:0ACP) <=> acyl carrier protein + Palmitoyl-CoA (n-C16:0CoA)  (cytosol)
   Genes: Psychrobacter_sp._A19_bc63__testmultiplegenomes.RAST.CDS.605

14. stearyl-ACP[acyl-carrier-protein] transferase
   Coenzyme A + Octadecanoyl-ACP (n-C18:0ACP) <=> acyl carrier protein + Stearoyl-CoA (n-C18:0CoA)  (cytosol)
   Genes: Psychrobacter_sp._A19_bc63__testmultiplegenomes.RAST.CDS.605

15. tetradecanoyl-ACP[acyl-carrier-protein] transferase
   Coenzyme A + Myristoyl-ACP (n-C14:0ACP) <=> acyl carrier protein + Tetradecanoyl-CoA (n-C14:0CoA)  (cytosol)
   Genes: Psychrobacter_sp._A19_bc63__testmultiplegenomes.RAST.CDS.605

16. CDP-diacylglycerol synthetase (n-C14:0), EC 2.7.7.41
   CTP + proton + 1,2-ditetradecanoyl-sn-glycerol 3-phosphate => CDP-1,2-ditetradecanoylglycerol + Diphosphate  (cytosol)
   Genes: Psychrobacter_sp._A19_bc63__testmultiplegenomes.RAST.CDS.2344 or Psychrobacter_sp._A19_bc63__testmultiplegenomes.RAST.CDS.730

17. Phosphatidylglycerol synthase (n-C14:0)
   CDP-1,2-ditetradecanoylglycerol + Glycerol 3-phosphate => CMP + proton + Phosphatidylglycerophosphate (ditetradecanoyl, n-C14:0)  (cytosol)
   Genes: Psychrobacter_sp._A19_bc63__testmultiplegenomes.RAST.CDS.149

18. phosphatidylglycerol phosphate phosphatase (n-C14:0)
   Water + Phosphatidylglycerophosphate (ditetradecanoyl, n-C14:0) => Phosphatidylglycerol (ditetradecanoyl, n-C14:0) + hydrogenphosphate  (cytosol)
   Genes: Psychrobacter_sp._A19_bc63__testmultiplegenomes.RAST.CDS.3319

19. Phospholipase A1 (phosphatidylglycerol, n-C14:0)
   Water + Phosphatidylglycerol (ditetradecanoyl, n-C14:0) => 2-Acyl-sn-glycero-3-phosphoglycerol (n-C14:0) + proton + tetradecanoate (n-C14:0)  (cytosol)
   Genes: Psychrobacter_sp._A19_bc63__testmultiplegenomes.RAST.CDS.231

20. Lysophospholipase L2 (2-acylglycerophosphoglycerol, n-C14:0)
   2-Acyl-sn-glycero-3-phosphoglycerol (n-C14:0) + Water => Glycerophosphoglycerol + proton + tetradecanoate (n-C14:0)  (cytosol)
   Genes: Psychrobacter_sp._A19_bc63__testmultiplegenomes.RAST.CDS.2415 or Psychrobacter_sp._A19_bc63__testmultiplegenomes.RAST.CDS.857

21. Phospholipase A2 (phosphatidylglycerol, n-C14:0)
   Water + Phosphatidylglycerol (ditetradecanoyl, n-C14:0) => 1-Acyl-sn-glycero-3-phosphoglycerol (n-C14:0) + proton + tetradecanoate (n-C14:0)  (cytosol)
   Genes: Psychrobacter_sp._A19_bc63__testmultiplegenomes.RAST.CDS.231

22. Lysophospholipase L1 (2-acylglycerophosphoglycerol, n-C14:0)
   1-Acyl-sn-glycero-3-phosphoglycerol (n-C14:0) + Water => Glycerophosphoglycerol + proton + tetradecanoate (n-C14:0)  (cytosol)
   Genes: Psychrobacter_sp._A19_bc63__testmultiplegenomes.RAST.CDS.2415 or Psychrobacter_sp._A19_bc63__testmultiplegenomes.RAST.CDS.857

23. Phosphatidylserine syntase (n-C14:0)
   CDP-1,2-ditetradecanoylglycerol + L-serine => CMP + proton + phosphatidylserine (ditetradecanoyl, n-C14:0)  (cytosol)
   Genes: Psychrobacter_sp._A19_bc63__testmultiplegenomes.RAST.CDS.657 or Psychrobacter_sp._A19_bc63__testmultiplegenomes.RAST.CDS.656

24. Phosphatidylserine decarboxylase (n-C14:0)
   proton + phosphatidylserine (ditetradecanoyl, n-C14:0) => Carbon dioxide + phosphatidylethanolamine (ditetradecanoyl, n-C14:0)  (cytosol)
   Genes: Psychrobacter_sp._A19_bc63__testmultiplegenomes.RAST.CDS.3015

25. Phospholipase A1 (phosphatidylethanolamine, n-C14:0)
   Water + phosphatidylethanolamine (ditetradecanoyl, n-C14:0) => 2-Acyl-sn-glycero-3-phosphoethanolamine (n-C14:0) + proton + tetradecanoate (n-C14:0)  (cytosol)
   Genes: Psychrobacter_sp._A19_bc63__testmultiplegenomes.RAST.CDS.231

26. Lysophospholipase L2 (2-acylglycerophosphoethanolamine, n-C14:0)
   2-Acyl-sn-glycero-3-phosphoethanolamine (n-C14:0) + Water => sn-Glycero-3-phosphoethanolamine + proton + tetradecanoate (n-C14:0)  (cytosol)
   Genes: Psychrobacter_sp._A19_bc63__testmultiplegenomes.RAST.CDS.2415 or Psychrobacter_sp._A19_bc63__testmultiplegenomes.RAST.CDS.857

27. Glycerophosphodiester phosphodiesterase (Glycerophosphoethanolamine), EC 3.1.4.2, 3.1.4.46
   sn-Glycero-3-phosphoethanolamine + Water => Ethanolamine + Glycerol 3-phosphate + proton  (cytosol)
   Genes: Psychrobacter_sp._A19_bc63__testmultiplegenomes.RAST.CDS.2229 or Psychrobacter_sp._A19_bc63__testmultiplegenomes.RAST.CDS.1415

28. glycerol-3-phosphate acyltransferase (C14:1), EC 2.3.1.15
   Glycerol 3-phosphate + cis-tetradec-7-enoyl-[acyl-carrier protein] (n-C14:1) => 1-tetradec-7-enoyl-sn-glycerol 3-phosphate + acyl carrier protein  (cytosol)
   Genes: (Psychrobacter_sp._A19_bc63__testmultiplegenomes.RAST.CDS.51 or Psychrobacter_sp._A19_bc63__testmultiplegenomes.RAST.CDS.50) or Psychrobacter_sp._A19_bc63__testmultiplegenomes.RAST.CDS.607

29. Lysophospholipase L1 (2-acylglycerophosphotidate, n-C14:1)
   1-tetradec-7-enoyl-sn-glycerol 3-phosphate + Water => Glycerol 3-phosphate + proton + tetradecenoate (n-C14:1)  (cytosol)
   Genes: Psychrobacter_sp._A19_bc63__testmultiplegenomes.RAST.CDS.857 or Psychrobacter_sp._A19_bc63__testmultiplegenomes.RAST.CDS.2415

30. glycerol-3-phosphate acyltransferase (C16:0), EC 2.3.1.15
   Glycerol 3-phosphate + Palmitoyl-ACP (n-C16:0ACP) => 1-hexadecanoyl-sn-glycerol 3-phosphate + acyl carrier protein  (cytosol)
   Genes: (Psychrobacter_sp._A19_bc63__testmultiplegenomes.RAST.CDS.50 or Psychrobacter_sp._A19_bc63__testmultiplegenomes.RAST.CDS.51) or Psychrobacter_sp._A19_bc63__testmultiplegenomes.RAST.CDS.607

31. Lysophospholipase L1 (2-acylglycerophosphotidate, n-C16:0)
   1-hexadecanoyl-sn-glycerol 3-phosphate + Water => Glycerol 3-phosphate + proton + Hexadecanoate (n-C16:0)  (cytosol)
   Genes: Psychrobacter_sp._A19_bc63__testmultiplegenomes.RAST.CDS.2415 or Psychrobacter_sp._A19_bc63__testmultiplegenomes.RAST.CDS.857

32. glycerol-3-phosphate acyltransferase (C16:1), EC 2.3.1.15
   Glycerol 3-phosphate + cis-hexadec-9-enoyl-[acyl-carrier protein] (n-C16:1) => 1-hexadec-9-enoyl-sn-glycerol 3-phosphate + acyl carrier protein  (cytosol)
   Genes: Psychrobacter_sp._A19_bc63__testmultiplegenomes.RAST.CDS.51 or Psychrobacter_sp._A19_bc63__testmultiplegenomes.RAST.CDS.50

33. Lysophospholipase L1 (2-acylglycerophosphotidate, n-C16:1)
   1-hexadec-9-enoyl-sn-glycerol 3-phosphate + Water => Glycerol 3-phosphate + proton + Hexadecenoate (n-C16:1)  (cytosol)
   Genes: Psychrobacter_sp._A19_bc63__testmultiplegenomes.RAST.CDS.2415 or Psychrobacter_sp._A19_bc63__testmultiplegenomes.RAST.CDS.857

34. glycerol-3-phosphate acyltransferase (C18:0), EC 2.3.1.15
   Glycerol 3-phosphate + Octadecanoyl-ACP (n-C18:0ACP) => 1-octadecanoyl-sn-glycerol 3-phosphate + acyl carrier protein  (cytosol)
   Genes: Psychrobacter_sp._A19_bc63__testmultiplegenomes.RAST.CDS.51 or Psychrobacter_sp._A19_bc63__testmultiplegenomes.RAST.CDS.50

35. Lysophospholipase L1 (2-acylglycerophosphotidate, n-C18:0)
   1-octadecanoyl-sn-glycerol 3-phosphate + Water => Glycerol 3-phosphate + proton + octadecanoate (n-C18:0)  (cytosol)
   Genes: Psychrobacter_sp._A19_bc63__testmultiplegenomes.RAST.CDS.2415 or Psychrobacter_sp._A19_bc63__testmultiplegenomes.RAST.CDS.857

36. glycerol-3-phosphate acyltransferase (C18:1), EC 2.3.1.15
   Glycerol 3-phosphate + cis-octadec-11-enoyl-[acyl-carrier protein] (n-C18:1) => 1-octadec-11-enoyl-sn-glycerol 3-phosphate + acyl carrier protein  (cytosol)
   Genes: Psychrobacter_sp._A19_bc63__testmultiplegenomes.RAST.CDS.51 or Psychrobacter_sp._A19_bc63__testmultiplegenomes.RAST.CDS.50

37. 1-octadec-7-enoyl-sn-glycerol 3-phosphate O-acyltransferase (n-C18:1), EC 2.3.1.51
   1-octadec-11-enoyl-sn-glycerol 3-phosphate + cis-octadec-11-enoyl-[acyl-carrier protein] (n-C18:1) => acyl carrier protein + 1,2-dioctadec-11-enoyl-sn-glycerol 3-phosphate  (cytosol)
   Genes: Psychrobacter_sp._A19_bc63__testmultiplegenomes.RAST.CDS.423

38. CDP-diacylglycerol synthetase (n-C18:1), EC 2.7.7.41
   CTP + proton + 1,2-dioctadec-11-enoyl-sn-glycerol 3-phosphate => CDP-1,2-dioctadec-11-enoylglycerol + Diphosphate  (cytosol)
   Genes: Psychrobacter_sp._A19_bc63__testmultiplegenomes.RAST.CDS.2344 or Psychrobacter_sp._A19_bc63__testmultiplegenomes.RAST.CDS.730

39. Phosphatidylglycerol synthase (n-C18:1), EC 2.7.8.5
   CDP-1,2-dioctadec-11-enoylglycerol + Glycerol 3-phosphate => CMP + proton + Phosphatidylglycerophosphate (dioctadec-11-enoyl, n-C18:1)  (cytosol)
   Genes: Psychrobacter_sp._A19_bc63__testmultiplegenomes.RAST.CDS.149

40. phosphatidylglycerol phosphate phosphatase (n-C18:1), EC 3.1.3.27
   Water + Phosphatidylglycerophosphate (dioctadec-11-enoyl, n-C18:1) => Phosphatidylglycerol (dioctadec-11-enoyl, n-C18:1) + hydrogenphosphate  (cytosol)
   Genes: Psychrobacter_sp._A19_bc63__testmultiplegenomes.RAST.CDS.3319

41. Phospholipase A1 (phosphatidylglycerol, n-C18:1)
   Water + Phosphatidylglycerol (dioctadec-11-enoyl, n-C18:1) => 2-Acyl-sn-glycero-3-phosphoglycerol (n-C18:1) + proton + octadecenoate (n-C18:1)  (cytosol)
   Genes: Psychrobacter_sp._A19_bc63__testmultiplegenomes.RAST.CDS.231

42. Lysophospholipase L2 (2-acylglycerophosphoglycerol, n-C18:1)
   2-Acyl-sn-glycero-3-phosphoglycerol (n-C18:1) + Water => Glycerophosphoglycerol + proton + octadecenoate (n-C18:1)  (cytosol)
   Genes: Psychrobacter_sp._A19_bc63__testmultiplegenomes.RAST.CDS.857 or Psychrobacter_sp._A19_bc63__testmultiplegenomes.RAST.CDS.2415

43. Phospholipase A2 (phosphatidylglycerol, n-C18:1)
   Water + Phosphatidylglycerol (dioctadec-11-enoyl, n-C18:1) => 1-Acyl-sn-glycero-3-phosphoglycerol (n-C18:1) + proton + octadecenoate (n-C18:1)  (cytosol)
   Genes: Psychrobacter_sp._A19_bc63__testmultiplegenomes.RAST.CDS.231

44. Lysophospholipase L1 (2-acylglycerophosphoglycerol, n-C18:1)
   1-Acyl-sn-glycero-3-phosphoglycerol (n-C18:1) + Water => Glycerophosphoglycerol + proton + octadecenoate (n-C18:1)  (cytosol)
   Genes: Psychrobacter_sp._A19_bc63__testmultiplegenomes.RAST.CDS.857 or Psychrobacter_sp._A19_bc63__testmultiplegenomes.RAST.CDS.2415

45. Phosphatidylserine syntase (n-C18:1), EC 2.7.8.8
   CDP-1,2-dioctadec-11-enoylglycerol + L-serine => CMP + proton + phosphatidylserine (dioctadec-11-enoyl, n-C18:1)  (cytosol)
   Genes: Psychrobacter_sp._A19_bc63__testmultiplegenomes.RAST.CDS.657 or Psychrobacter_sp._A19_bc63__testmultiplegenomes.RAST.CDS.656

46. Phosphatidylserine decarboxylase (n-C18:1), EC 4.1.1.65
   proton + phosphatidylserine (dioctadec-11-enoyl, n-C18:1) => Carbon dioxide + phosphatidylethanolamine (dioctadec-11-enoyl, n-C18:1)  (cytosol)
   Genes: Psychrobacter_sp._A19_bc63__testmultiplegenomes.RAST.CDS.3015

47. Phospholipase A1 (phosphatidylethanolamine, n-C18:1)
   Water + phosphatidylethanolamine (dioctadec-11-enoyl, n-C18:1) => 2-Acyl-sn-glycero-3-phosphoethanolamine (n-C18:1) + proton + octadecenoate (n-C18:1)  (cytosol)
   Genes: Psychrobacter_sp._A19_bc63__testmultiplegenomes.RAST.CDS.231

48. Lysophospholipase L2 (2-acylglycerophosphoethanolamine, n-C18:1)
   2-Acyl-sn-glycero-3-phosphoethanolamine (n-C18:1) + Water => sn-Glycero-3-phosphoethanolamine + proton + octadecenoate (n-C18:1)  (cytosol)
   Genes: Psychrobacter_sp._A19_bc63__testmultiplegenomes.RAST.CDS.857 or Psychrobacter_sp._A19_bc63__testmultiplegenomes.RAST.CDS.2415

49. Phospholipase A1 (phosphatidate, n-C18:1)
   Water + 1,2-dioctadec-11-enoyl-sn-glycerol 3-phosphate => 2-octadec-11-enoyl-sn-glycerol 3-phosphate + octadecenoate (n-C18:1)  (cytosol)
   Genes: Psychrobacter_sp._A19_bc63__testmultiplegenomes.RAST.CDS.231

50. Lysophospholipase L2 (2-acylglycerophosphotidate, n-C18:1)
   2-octadec-11-enoyl-sn-glycerol 3-phosphate + Water => Glycerol 3-phosphate + 2 proton + octadecenoate (n-C18:1)  (cytosol)
   Genes: Psychrobacter_sp._A19_bc63__testmultiplegenomes.RAST.CDS.857 or Psychrobacter_sp._A19_bc63__testmultiplegenomes.RAST.CDS.2415

51. anteisopentadecanoyl-glycerol-3-phosphate O-acyltransferase
   fa4coa,Anteiso-C15:0 CoA Anteisopentadecanoyl-CoA + Glycerol 3-phosphate + proton => 1-anteisopentadecanoyl-sn-glycerol 3-phosphate (12-methyl-tetradecanoyl, anteiso-C15) + Coenzyme A  (cytosol)
   Genes: Psychrobacter_sp._A19_bc63__testmultiplegenomes.RAST.CDS.51 or Psychrobacter_sp._A19_bc63__testmultiplegenomes.RAST.CDS.50

52. anteisoheptadecanoyl-glycerol-3-phosphate O-acyltransferase
   fa12coa,Anteiso-C17:0 CoA Anteisoheptadecanoyl-CoA + Glycerol 3-phosphate => 1-anteisoheptadecanoyl-sn-glycerol 3-phosphate (14-methyl-hexadecanoyl, anteiso-C17) + Coenzyme A  (cytosol)
   Genes: Psychrobacter_sp._A19_bc63__testmultiplegenomes.RAST.CDS.51 or Psychrobacter_sp._A19_bc63__testmultiplegenomes.RAST.CDS.50

53. isotetradecanoyl-glycerol-3-phosphate O-acyltransferase
   Glycerol 3-phosphate + proton + fa1coa,Iso-C14:0 CoA Isotetradecanoyl-CoA => 1-isotetradecanoyl-sn-glycerol 3-phosphate (12-methyl-tridecanoyl, iso-C14) + Coenzyme A  (cytosol)
   Genes: Psychrobacter_sp._A19_bc63__testmultiplegenomes.RAST.CDS.51 or Psychrobacter_sp._A19_bc63__testmultiplegenomes.RAST.CDS.50

54. isopentadecanoyl-glycerol-3-phosphate O-acyltransferase
   Glycerol 3-phosphate + proton + fa3coa,Iso-C15:0 CoA Isopentadecanoyl-CoA => 1-isopentadecanoyl-sn-glycerol 3-phosphate (13-methyl-tetradecanoyl, iso-C15) + Coenzyme A  (cytosol)
   Genes: Psychrobacter_sp._A19_bc63__testmultiplegenomes.RAST.CDS.51 or Psychrobacter_sp._A19_bc63__testmultiplegenomes.RAST.CDS.50

55. isohexadecanoyl-glycerol-3-phosphate O-acyltransferase
   Glycerol 3-phosphate + proton + fa6coa,Iso-C16:0 CoA Isohexadecanoyl-CoA => 1-isohexadecanoyl-sn-glycerol 3-phosphate (14-methyl-pentadecanoyl, iso-C16) + Coenzyme A  (cytosol)
   Genes: Psychrobacter_sp._A19_bc63__testmultiplegenomes.RAST.CDS.51 or Psychrobacter_sp._A19_bc63__testmultiplegenomes.RAST.CDS.50

56. isoheptadecanoyl-glycerol-3-phosphate O-acyltransferase
   Glycerol 3-phosphate + fa11coa, Iso-C17:0 CoA Isoheptadecanoyl-CoA => 1-isoheptadecanoyl-sn-glycerol 3-phosphate (15-methyl-hexadecanoyl, iso-C17) + Coenzyme A  (cytosol)
   Genes: Psychrobacter_sp._A19_bc63__testmultiplegenomes.RAST.CDS.50 or Psychrobacter_sp._A19_bc63__testmultiplegenomes.RAST.CDS.51

57. Glycerol-3-Phosphate Dehydrogenase (NAD), EC 1.1.1.8, 1.1.1.94
   Glycerol 3-phosphate + Nicotinamide adenine dinucleotide <=> Dihydroxyacetone phosphate + proton + Nicotinamide adenine dinucleotide - reduced  (cytosol)
   Genes: Psychrobacter_sp._A19_bc63__testmultiplegenomes.RAST.CDS.2034

58. Alkaline Phosphatase, EC 3.1.3, 3.1.3.1, 3.1.3.2
   Dihydroxyacetone phosphate + Water => glycerone + hydrogenphosphate  (cytosol)
   Genes: Psychrobacter_sp._A19_bc63__testmultiplegenomes.RAST.CDS.3397 or Psychrobacter_sp._A19_bc63__testmultiplegenomes.RAST.CDS.942

59. glycerol-3-phosphate dehydrogenase (NADP), EC 1.1.1.94
   Glycerol 3-phosphate + Nicotinamide adenine dinucleotide phosphate => Dihydroxyacetone phosphate + proton + Nicotinamide adenine dinucleotide phosphate - reduced  (cytosol)
   Genes: Psychrobacter_sp._A19_bc63__testmultiplegenomes.RAST.CDS.2034

60. glycerol-3-phosphate dehydrogenase (ubiquinone-8)
   Glycerol 3-phosphate + Ubiquinone-8 => Dihydroxyacetone phosphate + Ubiquinol-8  (cytosol)
   Genes: Psychrobacter_sp._A19_bc63__testmultiplegenomes.RAST.CDS.3537 or Psychrobacter_sp._A19_bc63__testmultiplegenomes.RAST.CDS.3538

61. glycerol-3-phosphate dehydrogenase (menaquinone-8)
   Glycerol 3-phosphate + Menaquinone 8 => Dihydroxyacetone phosphate + Menaquinol 8  (cytosol)
   Genes: Psychrobacter_sp._A19_bc63__testmultiplegenomes.RAST.CDS.3537 or Psychrobacter_sp._A19_bc63__testmultiplegenomes.RAST.CDS.3538

62. glycerol-3-phosphate dehydrogenase (demethylmenaquinone-8), EC 1.1.99.5
   2-Demethylmenaquinone 8 + Glycerol 3-phosphate => 2-Demethylmenaquinol 8 + Dihydroxyacetone phosphate  (cytosol)
   Genes: Psychrobacter_sp._A19_bc63__testmultiplegenomes.RAST.CDS.3538 or Psychrobacter_sp._A19_bc63__testmultiplegenomes.RAST.CDS.3537

63. glycerol 3 phosphate dehydrogenase FAD irreversible
   Flavin adenine dinucleotide oxidized + Glycerol 3-phosphate => Dihydroxyacetone phosphate + Flavin adenine dinucleotide reduced  (cytosol)
   Genes: Psychrobacter_sp._A19_bc63__testmultiplegenomes.RAST.CDS.3538 or Psychrobacter_sp._A19_bc63__testmultiplegenomes.RAST.CDS.3537

64. Phosphatidylglycerol synthase (n-C14:1)
   CDP-1,2-ditetradec-7-enoylglycerol + Glycerol 3-phosphate => CMP + proton + Phosphatidylglycerophosphate (ditetradec-7-enoyl, n-C14:1)  (cytosol)
   Genes: Psychrobacter_sp._A19_bc63__testmultiplegenomes.RAST.CDS.149

65. phosphatidylglycerol phosphate phosphatase (n-C14:1)
   Water + Phosphatidylglycerophosphate (ditetradec-7-enoyl, n-C14:1) => Phosphatidylglycerol (ditetradec-7-enoyl, n-C14:1) + hydrogenphosphate  (cytosol)
   Genes: Psychrobacter_sp._A19_bc63__testmultiplegenomes.RAST.CDS.3319

66. Phospholipase A1 (phosphatidylglycerol, n-C14:1)
   Water + Phosphatidylglycerol (ditetradec-7-enoyl, n-C14:1) => 2-Acyl-sn-glycero-3-phosphoglycerol (n-C14:1) + proton + tetradecenoate (n-C14:1)  (cytosol)
   Genes: Psychrobacter_sp._A19_bc63__testmultiplegenomes.RAST.CDS.231

67. Lysophospholipase L2 (2-acylglycerophosphoglycerol, n-C14:1)
   2-Acyl-sn-glycero-3-phosphoglycerol (n-C14:1) + Water => Glycerophosphoglycerol + proton + tetradecenoate (n-C14:1)  (cytosol)
   Genes: Psychrobacter_sp._A19_bc63__testmultiplegenomes.RAST.CDS.2415 or Psychrobacter_sp._A19_bc63__testmultiplegenomes.RAST.CDS.857

68. Phospholipase A2 (phosphatidylglycerol, n-C14:1)
   Water + Phosphatidylglycerol (ditetradec-7-enoyl, n-C14:1) => 1-Acyl-sn-glycero-3-phosphoglycerol (n-C14:1) + proton + tetradecenoate (n-C14:1)  (cytosol)
   Genes: Psychrobacter_sp._A19_bc63__testmultiplegenomes.RAST.CDS.231

69. Lysophospholipase L1 (2-acylglycerophosphoglycerol, n-C14:1)
   1-Acyl-sn-glycero-3-phosphoglycerol (n-C14:1) + Water => Glycerophosphoglycerol + proton + tetradecenoate (n-C14:1)  (cytosol)
   Genes: Psychrobacter_sp._A19_bc63__testmultiplegenomes.RAST.CDS.857 or Psychrobacter_sp._A19_bc63__testmultiplegenomes.RAST.CDS.2415

70. Phosphatidylglycerol synthase (n-C16:0), EC 2.7.8.5
   CDP-1,2-dihexadecanoylglycerol + Glycerol 3-phosphate => CMP + proton + Phosphatidylglycerophosphate (dihexadecanoyl, n-C16:0)  (cytosol)
   Genes: Psychrobacter_sp._A19_bc63__testmultiplegenomes.RAST.CDS.149

71. phosphatidylglycerol phosphate phosphatase (n-C16:0), EC 3.1.3.27
   Water + Phosphatidylglycerophosphate (dihexadecanoyl, n-C16:0) => Phosphatidylglycerol (dihexadecanoyl, n-C16:0) + hydrogenphosphate  (cytosol)
   Genes: Psychrobacter_sp._A19_bc63__testmultiplegenomes.RAST.CDS.3319

72. Phospholipase A1 (phosphatidylglycerol, n-C16:0)
   Water + Phosphatidylglycerol (dihexadecanoyl, n-C16:0) => 2-Acyl-sn-glycero-3-phosphoglycerol (n-C16:0) + proton + Hexadecanoate (n-C16:0)  (cytosol)
   Genes: Psychrobacter_sp._A19_bc63__testmultiplegenomes.RAST.CDS.231

73. Lysophospholipase L2 (2-acylglycerophosphoglycerol, n-C16:0)
   2-Acyl-sn-glycero-3-phosphoglycerol (n-C16:0) + Water => Glycerophosphoglycerol + proton + Hexadecanoate (n-C16:0)  (cytosol)
   Genes: Psychrobacter_sp._A19_bc63__testmultiplegenomes.RAST.CDS.857 or Psychrobacter_sp._A19_bc63__testmultiplegenomes.RAST.CDS.2415

74. Phospholipase A2 (phosphatidylglycerol, n-C16:0)
   Water + Phosphatidylglycerol (dihexadecanoyl, n-C16:0) => 1-Acyl-sn-glycero-3-phosphoglycerol (n-C16:0) + proton + Hexadecanoate (n-C16:0)  (cytosol)
   Genes: Psychrobacter_sp._A19_bc63__testmultiplegenomes.RAST.CDS.231

75. Lysophospholipase L1 (2-acylglycerophosphoglycerol, n-C16:0)
   1-Acyl-sn-glycero-3-phosphoglycerol (n-C16:0) + Water => Glycerophosphoglycerol + proton + Hexadecanoate (n-C16:0)  (cytosol)
   Genes: Psychrobacter_sp._A19_bc63__testmultiplegenomes.RAST.CDS.857 or Psychrobacter_sp._A19_bc63__testmultiplegenomes.RAST.CDS.2415

76. Phosphatidylglycerol synthase (n-C16:1), EC 2.7.8.5
   CDP-1,2-dihexadec-9-enoylglycerol + Glycerol 3-phosphate => CMP + proton + Phosphatidylglycerophosphate (dihexadec-9-enoyl, n-C16:1)  (cytosol)
   Genes: Psychrobacter_sp._A19_bc63__testmultiplegenomes.RAST.CDS.149

77. phosphatidylglycerol phosphate phosphatase (n-C16:1), EC 3.1.3.27
   Water + Phosphatidylglycerophosphate (dihexadec-9-enoyl, n-C16:1) => Phosphatidylglycerol (dihexadec-9-enoyl, n-C16:1) + hydrogenphosphate  (cytosol)
   Genes: Psychrobacter_sp._A19_bc63__testmultiplegenomes.RAST.CDS.3319

78. Phospholipase A1 (phosphatidylglycerol, n-C16:1)
   Water + Phosphatidylglycerol (dihexadec-9-enoyl, n-C16:1) => 2-Acyl-sn-glycero-3-phosphoglycerol (n-C16:1) + proton + Hexadecenoate (n-C16:1)  (cytosol)
   Genes: Psychrobacter_sp._A19_bc63__testmultiplegenomes.RAST.CDS.231

79. Lysophospholipase L2 (2-acylglycerophosphoglycerol, n-C16:1)
   2-Acyl-sn-glycero-3-phosphoglycerol (n-C16:1) + Water => Glycerophosphoglycerol + proton + Hexadecenoate (n-C16:1)  (cytosol)
   Genes: Psychrobacter_sp._A19_bc63__testmultiplegenomes.RAST.CDS.2415 or Psychrobacter_sp._A19_bc63__testmultiplegenomes.RAST.CDS.857

80. Phospholipase A2 (phosphatidylglycerol, n-C16:1)
   Water + Phosphatidylglycerol (dihexadec-9-enoyl, n-C16:1) => 1-Acyl-sn-glycero-3-phosphoglycerol (n-C16:1) + proton + Hexadecenoate (n-C16:1)  (cytosol)
   Genes: Psychrobacter_sp._A19_bc63__testmultiplegenomes.RAST.CDS.231

81. Lysophospholipase L1 (2-acylglycerophosphoglycerol, n-C16:1)
   1-Acyl-sn-glycero-3-phosphoglycerol (n-C16:1) + Water => Glycerophosphoglycerol + proton + Hexadecenoate (n-C16:1)  (cytosol)
   Genes: Psychrobacter_sp._A19_bc63__testmultiplegenomes.RAST.CDS.2415 or Psychrobacter_sp._A19_bc63__testmultiplegenomes.RAST.CDS.857

82. Phosphatidylglycerol synthase (n-C18:0), EC 2.7.8.5
   CDP-1,2-dioctadecanoylglycerol + Glycerol 3-phosphate => CMP + proton + Phosphatidylglycerophosphate (dioctadecanoyl, n-C18:0)  (cytosol)
   Genes: Psychrobacter_sp._A19_bc63__testmultiplegenomes.RAST.CDS.149

83. phosphatidylglycerol phosphate phosphatase (n-C18:0), EC 3.1.3.27
   Water + Phosphatidylglycerophosphate (dioctadecanoyl, n-C18:0) => Phosphatidylglycerol (dioctadecanoyl, n-C18:0) + hydrogenphosphate  (cytosol)
   Genes: Psychrobacter_sp._A19_bc63__testmultiplegenomes.RAST.CDS.3319

84. stearoyl-cardiolipin synthase
   2 Phosphatidylglycerol (dioctadecanoyl, n-C18:0) <=> cardiolipin (tetraoctadecanoyl, n-C18:0) + Glycerol  (cytosol)

85. Glycerol Kinase, EC 2.7.1.30
   ATP + Glycerol => ADP + Glycerol 3-phosphate + proton  (cytosol)
   Genes: Psychrobacter_sp._A19_bc63__testmultiplegenomes.RAST.CDS.3536 or Psychrobacter_sp._A19_bc63__testmultiplegenomes.RAST.CDS.1149

86. anteisopentadecanoyl-CDPdiacylglycerolsn-glycerol-3-phosphate 3-phosphatidyltransferase
   CDP-1,2-dianteisopentadecanoylglycerol (12-methyl-tetradecanoyl, anteiso-C15) + Glycerol 3-phosphate => CMP + proton + Phosphatidylglycerophosphate (12-methyl-tetradecanoyl, anteiso-C15)  (cytosol)
   Genes: Psychrobacter_sp._A19_bc63__testmultiplegenomes.RAST.CDS.149

87. anteisopentadecanoyl-Phosphatidylglycerophosphate phosphohydrolase
   Water + Phosphatidylglycerophosphate (12-methyl-tetradecanoyl, anteiso-C15) => Phosphatidylglycerol (12-methyl-tetradecanoyl, anteiso-C15) + hydrogenphosphate  (cytosol)
   Genes: Psychrobacter_sp._A19_bc63__testmultiplegenomes.RAST.CDS.3319

88. anteisoheptadecanoyl-CDPdiacylglycerolsn-glycerol-3-phosphate 3-phosphatidyltransferase
   CDP-1,2-dianteisoheptadecanoylglycerol (14-methyl-hexadecanoyl, anteiso-C17) + Glycerol 3-phosphate => CMP + proton + Phosphatidylglycerophosphate (14-methyl-hexadecanoyl, anteiso-C17)  (cytosol)
   Genes: Psychrobacter_sp._A19_bc63__testmultiplegenomes.RAST.CDS.149

89. anteisoheptadecanoyl-Phosphatidylglycerophosphate phosphohydrolase
   Water + Phosphatidylglycerophosphate (14-methyl-hexadecanoyl, anteiso-C17) => Phosphatidylglycerol (14-methyl-hexadecanoyl, anteiso-C17) + hydrogenphosphate  (cytosol)
   Genes: Psychrobacter_sp._A19_bc63__testmultiplegenomes.RAST.CDS.3319

90. isotetradecanoyl-CDPdiacylglycerolsn-glycerol-3-phosphate 3-phosphatidyltransferase
   CDP-1,2-diisotetradecanoylglycerol (12-methyl-tridecanoyl, iso-C14) + Glycerol 3-phosphate => CMP + proton + Phosphatidylglycerophosphate (12-methyltridecanoyl, iso-C14)  (cytosol)
   Genes: Psychrobacter_sp._A19_bc63__testmultiplegenomes.RAST.CDS.149

91. isotetradecanoyl-Phosphatidylglycerophosphate phosphohydrolase
   Water + Phosphatidylglycerophosphate (12-methyltridecanoyl, iso-C14) => Phosphatidylglycerol (12-methyltridecanoyl, iso-C14) + hydrogenphosphate  (cytosol)
   Genes: Psychrobacter_sp._A19_bc63__testmultiplegenomes.RAST.CDS.3319

92. isopentadecanoyl-CDPdiacylglycerolsn-glycerol-3-phosphate 3-phosphatidyltransferase
   CDP-1,2-diisopentadecanoylglycerol (13-methyl-tetradecanoyl, iso-C15) + Glycerol 3-phosphate => CMP + proton + Phosphatidylglycerophosphate (13-methyltetradecanoyl, iso-C15)  (cytosol)
   Genes: Psychrobacter_sp._A19_bc63__testmultiplegenomes.RAST.CDS.149

93. isopentadecanoyl-Phosphatidylglycerophosphate phosphohydrolase
   Water + Phosphatidylglycerophosphate (13-methyltetradecanoyl, iso-C15) => Phosphatidylglycerol (13-methyltetradecanoyl, iso-C15) + hydrogenphosphate  (cytosol)
   Genes: Psychrobacter_sp._A19_bc63__testmultiplegenomes.RAST.CDS.3319

94. isohexadecanoyl-CDPdiacylglycerolsn-glycerol-3-phosphate 3-phosphatidyltransferase
   CDP-1,2-diisohexadecanoylglycerol (14-methyl-pentadecanoyl, iso-C16) + Glycerol 3-phosphate => CMP + proton + Phosphatidylglycerophosphate (14-methylpentadecanoyl, iso-C16)  (cytosol)
   Genes: Psychrobacter_sp._A19_bc63__testmultiplegenomes.RAST.CDS.149

95. isohexadecanoyl-Phosphatidylglycerophosphate phosphohydrolase
   Water + Phosphatidylglycerophosphate (14-methylpentadecanoyl, iso-C16) => Phosphatidylglycerol (14-methylpentadecanoyl, iso-C16) + hydrogenphosphate  (cytosol)
   Genes: Psychrobacter_sp._A19_bc63__testmultiplegenomes.RAST.CDS.3319

96. isoheptadecanoyl-CDPdiacylglycerolsn-glycerol-3-phosphate 3-phosphatidyltransferase
   CDP-1,2-diisoheptadecanoylglycerol (15-methyl-hexadecanoyl, iso-C17) + Glycerol 3-phosphate => CMP + proton + Phosphatidylglycerophosphate (15-methyl-hexadecanoyl, iso-C17)  (cytosol)
   Genes: Psychrobacter_sp._A19_bc63__testmultiplegenomes.RAST.CDS.149

Subsystem: Glycerophospholipid metabolism